Path2Models BMID000000141170: Tryptophan metabolism
Organism: Vibrio parahaemolyticus serotype O3:K6 (strain RIMD 2210633)
13 reactions and 18 genes.
The model assigns no subsystems; reactions are grouped by the KEGG pathway of their KEGG reaction, so a group may be only a fragment of its pathway. Arrows are two-way because the pipeline did not curate directions.

1. (S)-3-Hydroxybutanoyl-CoA hydro-lyase (MNXR1863_i), EC 4.2.1.-, 4.2.1.116, 4.2.1.17, 4.2.1.55
   H2O + crotonoyl-CoA(4-) ⇌ (S)-3-hydroxybutanoyl-CoA(4-)  (intracellular)
   Genes: fadB or fadJ or MetaCyc_GHK4_3849_MONOMER or MetaCyc_GHK4_3857_MONOMER or MetaCyc_GHK4_4359_MONOMER or MetaCyc_GHK4_4367_MONOMER
   KEGG R03026

2. (S)-3-Hydroxybutanoyl-CoA:NAD+ oxidoreductase (MNXR2899_i), EC 1.1.1.157, 1.1.1.211, 1.1.1.35
   H(+) + NADH(2-) + acetoacetyl-CoA(4-) ⇌ (S)-3-hydroxybutanoyl-CoA(4-) + NAD(+)  (intracellular)
   Genes: fadB or fadJ
   KEGG R01975

3. 2-oxoadipate dehydrogenase complex (MNXR103_i), EC 1.2.1.52, 1.2.4.2, 1.8.1.4, 2.3.1.61
   CoA + 2-oxoadipate(2-) + NAD(+) ⇌ NADH(2-) + CO(2) + glutaryl-CoA(5-)  (intracellular)
   Genes: sucA
   KEGG R01933

4. L-tryptophan:oxygen 2-oxidoreductase (decarboxylating) (MNXR7538_i), EC 1.13.12.3
   dioxygen + L-tryptophan zwitterion ⇌ CO(2) + H2O + indole-3-acetamide  (intracellular)
   KEGG R00679

5. Indole-3-acetamide hydro-lyase (MNXR15529_i), EC 4.2.1.84
   indole-3-acetamide ⇌ indole-3-acetonitrile + H2O  (intracellular)
   KEGG R04020

6. Indole-3-acetamide amidohydrolase (MNXR55042_i), EC 3.5.1.4
   H2O + indole-3-acetamide ⇌ NH4(+) + indole-3-acetate  (intracellular)
   Genes: MetaCyc_GHK4_1967_MONOMER
   KEGG R03096

7. Indole-3-acetaldehyde:NAD+ oxidoreductase (MNXR654_i), EC 1.2.1.3
   H2O + indole-3-acetaldehyde + NAD(+) ⇌ 2 H(+) + NADH(2-) + indole-3-acetate  (intracellular)
   Genes: exaC or VP1776
   KEGG R02678

8. 5-Hydroxyindoleacetaldehyde:NAD+ oxidoreductase (MNXR275_i), EC 1.2.1.3
   2 H(+) + NADH(2-) + (5-hydroxyindol-3-yl)acetate ⇌ (5-hydroxyindol-3-yl)acetaldehyde + H2O + NAD(+)  (intracellular)
   Genes: exaC or VP1776
   KEGG R04903

9. 5-hydroxyindoleacetaldehyde:oxygen oxidoreductase (MNXR274_i), EC 1.2.3.1
   H(+) + (5-hydroxyindol-3-yl)acetate + hydrogen peroxide ⇌ (5-hydroxyindol-3-yl)acetaldehyde + H2O + dioxygen  (intracellular)
   Genes: exaC or VP1776
   KEGG R04904

10. R02670 (MNXR46091_i), EC 1.11.1.21, 1.11.1.6
   2 H(+) + 2 hydrogen peroxide + 2 superoxide + Cinnavalininate ⇌ 2 3-hydroxyanthranilate + 4 dioxygen  (intracellular)
   Genes: katE1 or katE2 or katG or katG
   KEGG R02670

11. L-tryptophan indole-lyase (deaminating; pyruvate-forming) (MNXR5136_i), EC 4.1.99.1
   H2O + L-tryptophan zwitterion ⇌ NH4(+) + pyruvate + indole  (intracellular)
   Genes: VP_RS16195 or MetaCyc_GHK4_3423_MONOMER
   KEGG R00673

12. Acetyl-CoA:acetyl-CoA C-acetyltransferase (MNXR341_i), EC 2.3.1.16, 2.3.1.9
   CoA + acetoacetyl-CoA(4-) ⇌ 2 acetyl-CoA(4-)  (intracellular)
   Genes: VP_RS18180 or VP_RS20550 or VP_RS20940
   KEGG R00238

13. R04293 (MNXR4558_i)
   H2O + quinolinate(2-) ⇌ cis,cis-2-amino-3-(3-oxoprop-1-enyl)but-2-enedioate  (intracellular)
   KEGG R04293